One subsystem of ecModel (SysBioChalmers/EnzymeConstrained_humanModels), a genome-scale metabolic model of Homo sapiens: 84 reactions and 17 genes (part 2 of 2).

43. (No9)
   1.7806e-06 prot_O60911 [extracellular] + pmet_HMR_5274 [lysosome] -> 203 ADP [lysosome] + 30 alanine [lysosome] + 9 arginine [lysosome] + 21 asparagine [lysosome] + 25 aspartate [lysosome] + 12 cysteine [lysosome] + 25 glutamate [lysosome] + 17 glutamine [lysosome] + 31 glycine [lysosome] + 13 histidine [lysosome] + 18 isoleucine [lysosome] + 31 leucine [lysosome] + 35 lysine [lysosome] + 5 methionine [lysosome] + 8 phenylalanine [lysosome] + 203 Pi [lysosome] + 21 proline [lysosome] + 18 serine [lysosome] + 22 threonine [lysosome] + 8 tryptophan [lysosome] + 21 tyrosine [lysosome] + 36 valine [lysosome]
   Genes: CTSV

44. (No10)
   3.0525e-06 prot_P43235 [extracellular] + pmet_HMR_5274 [lysosome] -> 203 ADP [lysosome] + 30 alanine [lysosome] + 9 arginine [lysosome] + 21 asparagine [lysosome] + 25 aspartate [lysosome] + 12 cysteine [lysosome] + 25 glutamate [lysosome] + 17 glutamine [lysosome] + 31 glycine [lysosome] + 13 histidine [lysosome] + 18 isoleucine [lysosome] + 31 leucine [lysosome] + 35 lysine [lysosome] + 5 methionine [lysosome] + 8 phenylalanine [lysosome] + 203 Pi [lysosome] + 21 proline [lysosome] + 18 serine [lysosome] + 22 threonine [lysosome] + 8 tryptophan [lysosome] + 21 tyrosine [lysosome] + 36 valine [lysosome]
   Genes: CTSK

45. (No11)
   6.3131e-06 prot_P25774 [extracellular] + pmet_HMR_5274 [lysosome] -> 203 ADP [lysosome] + 30 alanine [lysosome] + 9 arginine [lysosome] + 21 asparagine [lysosome] + 25 aspartate [lysosome] + 12 cysteine [lysosome] + 25 glutamate [lysosome] + 17 glutamine [lysosome] + 31 glycine [lysosome] + 13 histidine [lysosome] + 18 isoleucine [lysosome] + 31 leucine [lysosome] + 35 lysine [lysosome] + 5 methionine [lysosome] + 8 phenylalanine [lysosome] + 203 Pi [lysosome] + 21 proline [lysosome] + 18 serine [lysosome] + 22 threonine [lysosome] + 8 tryptophan [lysosome] + 21 tyrosine [lysosome] + 36 valine [lysosome]
   Genes: CTSS

46. (No12)
   7.6313e-07 prot_P07858 [extracellular] + pmet_HMR_5274 [lysosome] -> 203 ADP [lysosome] + 30 alanine [lysosome] + 9 arginine [lysosome] + 21 asparagine [lysosome] + 25 aspartate [lysosome] + 12 cysteine [lysosome] + 25 glutamate [lysosome] + 17 glutamine [lysosome] + 31 glycine [lysosome] + 13 histidine [lysosome] + 18 isoleucine [lysosome] + 31 leucine [lysosome] + 35 lysine [lysosome] + 5 methionine [lysosome] + 8 phenylalanine [lysosome] + 203 Pi [lysosome] + 21 proline [lysosome] + 18 serine [lysosome] + 22 threonine [lysosome] + 8 tryptophan [lysosome] + 21 tyrosine [lysosome] + 36 valine [lysosome]
   Genes: CTSB

47. (No13)
   6.6677e-06 prot_O14773 [extracellular] + pmet_HMR_5274 [lysosome] -> 203 ADP [lysosome] + 30 alanine [lysosome] + 9 arginine [lysosome] + 21 asparagine [lysosome] + 25 aspartate [lysosome] + 12 cysteine [lysosome] + 25 glutamate [lysosome] + 17 glutamine [lysosome] + 31 glycine [lysosome] + 13 histidine [lysosome] + 18 isoleucine [lysosome] + 31 leucine [lysosome] + 35 lysine [lysosome] + 5 methionine [lysosome] + 8 phenylalanine [lysosome] + 203 Pi [lysosome] + 21 proline [lysosome] + 18 serine [lysosome] + 22 threonine [lysosome] + 8 tryptophan [lysosome] + 21 tyrosine [lysosome] + 36 valine [lysosome]
   Genes: TPP1

48. (No14)
   9.5785e-05 prot_Q9UBX1 [extracellular] + pmet_HMR_5274 [lysosome] -> 203 ADP [lysosome] + 30 alanine [lysosome] + 9 arginine [lysosome] + 21 asparagine [lysosome] + 25 aspartate [lysosome] + 12 cysteine [lysosome] + 25 glutamate [lysosome] + 17 glutamine [lysosome] + 31 glycine [lysosome] + 13 histidine [lysosome] + 18 isoleucine [lysosome] + 31 leucine [lysosome] + 35 lysine [lysosome] + 5 methionine [lysosome] + 8 phenylalanine [lysosome] + 203 Pi [lysosome] + 21 proline [lysosome] + 18 serine [lysosome] + 22 threonine [lysosome] + 8 tryptophan [lysosome] + 21 tyrosine [lysosome] + 36 valine [lysosome]
   Genes: CTSF

49. (No15)
   7.6313e-07 prot_P43234 [extracellular] + pmet_HMR_5274 [lysosome] -> 203 ADP [lysosome] + 30 alanine [lysosome] + 9 arginine [lysosome] + 21 asparagine [lysosome] + 25 aspartate [lysosome] + 12 cysteine [lysosome] + 25 glutamate [lysosome] + 17 glutamine [lysosome] + 31 glycine [lysosome] + 13 histidine [lysosome] + 18 isoleucine [lysosome] + 31 leucine [lysosome] + 35 lysine [lysosome] + 5 methionine [lysosome] + 8 phenylalanine [lysosome] + 203 Pi [lysosome] + 21 proline [lysosome] + 18 serine [lysosome] + 22 threonine [lysosome] + 8 tryptophan [lysosome] + 21 tyrosine [lysosome] + 36 valine [lysosome]
   Genes: CTSO

50. (arm)
   apoE + 158 ATP + 158 H2O -> pmet_HMR_5282  (lysosome)
   Genes: CTSA or CTSG or LGMN or CTSZ or CTSH or CTSC or CTSD or CTSL or CTSV or CTSK or CTSS or CTSB or TPP1 or CTSF or CTSO

51. (No1)
   1.5632e-07 prot_P10619 [extracellular] + pmet_HMR_5282 [lysosome] -> 158 ADP [lysosome] + 39 alanine [lysosome] + 34 arginine [lysosome] + asparagine [lysosome] + 11 aspartate [lysosome] + 2 cysteine [lysosome] + 40 glutamate [lysosome] + 32 glutamine [lysosome] + 18 glycine [lysosome] + 2 histidine [lysosome] + 2 isoleucine [lysosome] + 41 leucine [lysosome] + 13 lysine [lysosome] + 8 methionine [lysosome] + 4 phenylalanine [lysosome] + 158 Pi [lysosome] + 8 proline [lysosome] + 14 serine [lysosome] + 12 threonine [lysosome] + 8 tryptophan [lysosome] + 4 tyrosine [lysosome] + 24 valine [lysosome]
   Genes: CTSA

52. (No2)
   2.7778e-06 prot_P08311 [extracellular] + pmet_HMR_5282 [lysosome] -> 158 ADP [lysosome] + 39 alanine [lysosome] + 34 arginine [lysosome] + asparagine [lysosome] + 11 aspartate [lysosome] + 2 cysteine [lysosome] + 40 glutamate [lysosome] + 32 glutamine [lysosome] + 18 glycine [lysosome] + 2 histidine [lysosome] + 2 isoleucine [lysosome] + 41 leucine [lysosome] + 13 lysine [lysosome] + 8 methionine [lysosome] + 4 phenylalanine [lysosome] + 158 Pi [lysosome] + 8 proline [lysosome] + 14 serine [lysosome] + 12 threonine [lysosome] + 8 tryptophan [lysosome] + 4 tyrosine [lysosome] + 24 valine [lysosome]
   Genes: CTSG

53. (No3)
   6.0386e-06 prot_Q99538 [extracellular] + pmet_HMR_5282 [lysosome] -> 158 ADP [lysosome] + 39 alanine [lysosome] + 34 arginine [lysosome] + asparagine [lysosome] + 11 aspartate [lysosome] + 2 cysteine [lysosome] + 40 glutamate [lysosome] + 32 glutamine [lysosome] + 18 glycine [lysosome] + 2 histidine [lysosome] + 2 isoleucine [lysosome] + 41 leucine [lysosome] + 13 lysine [lysosome] + 8 methionine [lysosome] + 4 phenylalanine [lysosome] + 158 Pi [lysosome] + 8 proline [lysosome] + 14 serine [lysosome] + 12 threonine [lysosome] + 8 tryptophan [lysosome] + 4 tyrosine [lysosome] + 24 valine [lysosome]
   Genes: LGMN

54. (No4)
   4.5687e-05 prot_Q9UBR2 [extracellular] + pmet_HMR_5282 [lysosome] -> 158 ADP [lysosome] + 39 alanine [lysosome] + 34 arginine [lysosome] + asparagine [lysosome] + 11 aspartate [lysosome] + 2 cysteine [lysosome] + 40 glutamate [lysosome] + 32 glutamine [lysosome] + 18 glycine [lysosome] + 2 histidine [lysosome] + 2 isoleucine [lysosome] + 41 leucine [lysosome] + 13 lysine [lysosome] + 8 methionine [lysosome] + 4 phenylalanine [lysosome] + 158 Pi [lysosome] + 8 proline [lysosome] + 14 serine [lysosome] + 12 threonine [lysosome] + 8 tryptophan [lysosome] + 4 tyrosine [lysosome] + 24 valine [lysosome]
   Genes: CTSZ

55. (No5)
   0.00010979 prot_P09668 [extracellular] + pmet_HMR_5282 [lysosome] -> 158 ADP [lysosome] + 39 alanine [lysosome] + 34 arginine [lysosome] + asparagine [lysosome] + 11 aspartate [lysosome] + 2 cysteine [lysosome] + 40 glutamate [lysosome] + 32 glutamine [lysosome] + 18 glycine [lysosome] + 2 histidine [lysosome] + 2 isoleucine [lysosome] + 41 leucine [lysosome] + 13 lysine [lysosome] + 8 methionine [lysosome] + 4 phenylalanine [lysosome] + 158 Pi [lysosome] + 8 proline [lysosome] + 14 serine [lysosome] + 12 threonine [lysosome] + 8 tryptophan [lysosome] + 4 tyrosine [lysosome] + 24 valine [lysosome]
   Genes: CTSH

56. (No6)
   9.4805e-07 prot_P53634 [extracellular] + pmet_HMR_5282 [lysosome] -> 158 ADP [lysosome] + 39 alanine [lysosome] + 34 arginine [lysosome] + asparagine [lysosome] + 11 aspartate [lysosome] + 2 cysteine [lysosome] + 40 glutamate [lysosome] + 32 glutamine [lysosome] + 18 glycine [lysosome] + 2 histidine [lysosome] + 2 isoleucine [lysosome] + 41 leucine [lysosome] + 13 lysine [lysosome] + 8 methionine [lysosome] + 4 phenylalanine [lysosome] + 158 Pi [lysosome] + 8 proline [lysosome] + 14 serine [lysosome] + 12 threonine [lysosome] + 8 tryptophan [lysosome] + 4 tyrosine [lysosome] + 24 valine [lysosome]
   Genes: CTSC

57. (No7)
   8.8464e-06 prot_P07339 [extracellular] + pmet_HMR_5282 [lysosome] -> 158 ADP [lysosome] + 39 alanine [lysosome] + 34 arginine [lysosome] + asparagine [lysosome] + 11 aspartate [lysosome] + 2 cysteine [lysosome] + 40 glutamate [lysosome] + 32 glutamine [lysosome] + 18 glycine [lysosome] + 2 histidine [lysosome] + 2 isoleucine [lysosome] + 41 leucine [lysosome] + 13 lysine [lysosome] + 8 methionine [lysosome] + 4 phenylalanine [lysosome] + 158 Pi [lysosome] + 8 proline [lysosome] + 14 serine [lysosome] + 12 threonine [lysosome] + 8 tryptophan [lysosome] + 4 tyrosine [lysosome] + 24 valine [lysosome]
   Genes: CTSD

58. (No8)
   5.5556e-06 prot_P07711 [extracellular] + pmet_HMR_5282 [lysosome] -> 158 ADP [lysosome] + 39 alanine [lysosome] + 34 arginine [lysosome] + asparagine [lysosome] + 11 aspartate [lysosome] + 2 cysteine [lysosome] + 40 glutamate [lysosome] + 32 glutamine [lysosome] + 18 glycine [lysosome] + 2 histidine [lysosome] + 2 isoleucine [lysosome] + 41 leucine [lysosome] + 13 lysine [lysosome] + 8 methionine [lysosome] + 4 phenylalanine [lysosome] + 158 Pi [lysosome] + 8 proline [lysosome] + 14 serine [lysosome] + 12 threonine [lysosome] + 8 tryptophan [lysosome] + 4 tyrosine [lysosome] + 24 valine [lysosome]
   Genes: CTSL

59. (No9)
   1.7806e-06 prot_O60911 [extracellular] + pmet_HMR_5282 [lysosome] -> 158 ADP [lysosome] + 39 alanine [lysosome] + 34 arginine [lysosome] + asparagine [lysosome] + 11 aspartate [lysosome] + 2 cysteine [lysosome] + 40 glutamate [lysosome] + 32 glutamine [lysosome] + 18 glycine [lysosome] + 2 histidine [lysosome] + 2 isoleucine [lysosome] + 41 leucine [lysosome] + 13 lysine [lysosome] + 8 methionine [lysosome] + 4 phenylalanine [lysosome] + 158 Pi [lysosome] + 8 proline [lysosome] + 14 serine [lysosome] + 12 threonine [lysosome] + 8 tryptophan [lysosome] + 4 tyrosine [lysosome] + 24 valine [lysosome]
   Genes: CTSV

60. (No10)
   3.0525e-06 prot_P43235 [extracellular] + pmet_HMR_5282 [lysosome] -> 158 ADP [lysosome] + 39 alanine [lysosome] + 34 arginine [lysosome] + asparagine [lysosome] + 11 aspartate [lysosome] + 2 cysteine [lysosome] + 40 glutamate [lysosome] + 32 glutamine [lysosome] + 18 glycine [lysosome] + 2 histidine [lysosome] + 2 isoleucine [lysosome] + 41 leucine [lysosome] + 13 lysine [lysosome] + 8 methionine [lysosome] + 4 phenylalanine [lysosome] + 158 Pi [lysosome] + 8 proline [lysosome] + 14 serine [lysosome] + 12 threonine [lysosome] + 8 tryptophan [lysosome] + 4 tyrosine [lysosome] + 24 valine [lysosome]
   Genes: CTSK

61. (No11)
   6.3131e-06 prot_P25774 [extracellular] + pmet_HMR_5282 [lysosome] -> 158 ADP [lysosome] + 39 alanine [lysosome] + 34 arginine [lysosome] + asparagine [lysosome] + 11 aspartate [lysosome] + 2 cysteine [lysosome] + 40 glutamate [lysosome] + 32 glutamine [lysosome] + 18 glycine [lysosome] + 2 histidine [lysosome] + 2 isoleucine [lysosome] + 41 leucine [lysosome] + 13 lysine [lysosome] + 8 methionine [lysosome] + 4 phenylalanine [lysosome] + 158 Pi [lysosome] + 8 proline [lysosome] + 14 serine [lysosome] + 12 threonine [lysosome] + 8 tryptophan [lysosome] + 4 tyrosine [lysosome] + 24 valine [lysosome]
   Genes: CTSS

62. (No12)
   7.6313e-07 prot_P07858 [extracellular] + pmet_HMR_5282 [lysosome] -> 158 ADP [lysosome] + 39 alanine [lysosome] + 34 arginine [lysosome] + asparagine [lysosome] + 11 aspartate [lysosome] + 2 cysteine [lysosome] + 40 glutamate [lysosome] + 32 glutamine [lysosome] + 18 glycine [lysosome] + 2 histidine [lysosome] + 2 isoleucine [lysosome] + 41 leucine [lysosome] + 13 lysine [lysosome] + 8 methionine [lysosome] + 4 phenylalanine [lysosome] + 158 Pi [lysosome] + 8 proline [lysosome] + 14 serine [lysosome] + 12 threonine [lysosome] + 8 tryptophan [lysosome] + 4 tyrosine [lysosome] + 24 valine [lysosome]
   Genes: CTSB

63. (No13)
   6.6677e-06 prot_O14773 [extracellular] + pmet_HMR_5282 [lysosome] -> 158 ADP [lysosome] + 39 alanine [lysosome] + 34 arginine [lysosome] + asparagine [lysosome] + 11 aspartate [lysosome] + 2 cysteine [lysosome] + 40 glutamate [lysosome] + 32 glutamine [lysosome] + 18 glycine [lysosome] + 2 histidine [lysosome] + 2 isoleucine [lysosome] + 41 leucine [lysosome] + 13 lysine [lysosome] + 8 methionine [lysosome] + 4 phenylalanine [lysosome] + 158 Pi [lysosome] + 8 proline [lysosome] + 14 serine [lysosome] + 12 threonine [lysosome] + 8 tryptophan [lysosome] + 4 tyrosine [lysosome] + 24 valine [lysosome]
   Genes: TPP1

64. (No14)
   9.5785e-05 prot_Q9UBX1 [extracellular] + pmet_HMR_5282 [lysosome] -> 158 ADP [lysosome] + 39 alanine [lysosome] + 34 arginine [lysosome] + asparagine [lysosome] + 11 aspartate [lysosome] + 2 cysteine [lysosome] + 40 glutamate [lysosome] + 32 glutamine [lysosome] + 18 glycine [lysosome] + 2 histidine [lysosome] + 2 isoleucine [lysosome] + 41 leucine [lysosome] + 13 lysine [lysosome] + 8 methionine [lysosome] + 4 phenylalanine [lysosome] + 158 Pi [lysosome] + 8 proline [lysosome] + 14 serine [lysosome] + 12 threonine [lysosome] + 8 tryptophan [lysosome] + 4 tyrosine [lysosome] + 24 valine [lysosome]
   Genes: CTSF

65. (No15)
   7.6313e-07 prot_P43234 [extracellular] + pmet_HMR_5282 [lysosome] -> 158 ADP [lysosome] + 39 alanine [lysosome] + 34 arginine [lysosome] + asparagine [lysosome] + 11 aspartate [lysosome] + 2 cysteine [lysosome] + 40 glutamate [lysosome] + 32 glutamine [lysosome] + 18 glycine [lysosome] + 2 histidine [lysosome] + 2 isoleucine [lysosome] + 41 leucine [lysosome] + 13 lysine [lysosome] + 8 methionine [lysosome] + 4 phenylalanine [lysosome] + 158 Pi [lysosome] + 8 proline [lysosome] + 14 serine [lysosome] + 12 threonine [lysosome] + 8 tryptophan [lysosome] + 4 tyrosine [lysosome] + 24 valine [lysosome]
   Genes: CTSO

66. (arm)
   apoA1 + 133 ATP + 133 H2O -> pmet_HMR_5284  (lysosome)
   Genes: CTSA or CTSG or LGMN or CTSZ or CTSH or CTSC or CTSD or CTSL or CTSV or CTSK or CTSS or CTSB or TPP1 or CTSF or CTSO

67. (No1)
   1.5632e-07 prot_P10619 [extracellular] + pmet_HMR_5284 [lysosome] -> 133 ADP [lysosome] + 23 alanine [lysosome] + 17 arginine [lysosome] + 5 asparagine [lysosome] + 16 aspartate [lysosome] + 30 glutamate [lysosome] + 19 glutamine [lysosome] + 11 glycine [lysosome] + 6 histidine [lysosome] + 41 leucine [lysosome] + 22 lysine [lysosome] + 4 methionine [lysosome] + 8 phenylalanine [lysosome] + 133 Pi [lysosome] + 10 proline [lysosome] + 16 serine [lysosome] + 12 threonine [lysosome] + 5 tryptophan [lysosome] + 7 tyrosine [lysosome] + 15 valine [lysosome]
   Genes: CTSA

68. (No2)
   2.7778e-06 prot_P08311 [extracellular] + pmet_HMR_5284 [lysosome] -> 133 ADP [lysosome] + 23 alanine [lysosome] + 17 arginine [lysosome] + 5 asparagine [lysosome] + 16 aspartate [lysosome] + 30 glutamate [lysosome] + 19 glutamine [lysosome] + 11 glycine [lysosome] + 6 histidine [lysosome] + 41 leucine [lysosome] + 22 lysine [lysosome] + 4 methionine [lysosome] + 8 phenylalanine [lysosome] + 133 Pi [lysosome] + 10 proline [lysosome] + 16 serine [lysosome] + 12 threonine [lysosome] + 5 tryptophan [lysosome] + 7 tyrosine [lysosome] + 15 valine [lysosome]
   Genes: CTSG

69. (No3)
   6.0386e-06 prot_Q99538 [extracellular] + pmet_HMR_5284 [lysosome] -> 133 ADP [lysosome] + 23 alanine [lysosome] + 17 arginine [lysosome] + 5 asparagine [lysosome] + 16 aspartate [lysosome] + 30 glutamate [lysosome] + 19 glutamine [lysosome] + 11 glycine [lysosome] + 6 histidine [lysosome] + 41 leucine [lysosome] + 22 lysine [lysosome] + 4 methionine [lysosome] + 8 phenylalanine [lysosome] + 133 Pi [lysosome] + 10 proline [lysosome] + 16 serine [lysosome] + 12 threonine [lysosome] + 5 tryptophan [lysosome] + 7 tyrosine [lysosome] + 15 valine [lysosome]
   Genes: LGMN

70. (No4)
   4.5687e-05 prot_Q9UBR2 [extracellular] + pmet_HMR_5284 [lysosome] -> 133 ADP [lysosome] + 23 alanine [lysosome] + 17 arginine [lysosome] + 5 asparagine [lysosome] + 16 aspartate [lysosome] + 30 glutamate [lysosome] + 19 glutamine [lysosome] + 11 glycine [lysosome] + 6 histidine [lysosome] + 41 leucine [lysosome] + 22 lysine [lysosome] + 4 methionine [lysosome] + 8 phenylalanine [lysosome] + 133 Pi [lysosome] + 10 proline [lysosome] + 16 serine [lysosome] + 12 threonine [lysosome] + 5 tryptophan [lysosome] + 7 tyrosine [lysosome] + 15 valine [lysosome]
   Genes: CTSZ

71. (No5)
   0.00010979 prot_P09668 [extracellular] + pmet_HMR_5284 [lysosome] -> 133 ADP [lysosome] + 23 alanine [lysosome] + 17 arginine [lysosome] + 5 asparagine [lysosome] + 16 aspartate [lysosome] + 30 glutamate [lysosome] + 19 glutamine [lysosome] + 11 glycine [lysosome] + 6 histidine [lysosome] + 41 leucine [lysosome] + 22 lysine [lysosome] + 4 methionine [lysosome] + 8 phenylalanine [lysosome] + 133 Pi [lysosome] + 10 proline [lysosome] + 16 serine [lysosome] + 12 threonine [lysosome] + 5 tryptophan [lysosome] + 7 tyrosine [lysosome] + 15 valine [lysosome]
   Genes: CTSH

72. (No6)
   9.4805e-07 prot_P53634 [extracellular] + pmet_HMR_5284 [lysosome] -> 133 ADP [lysosome] + 23 alanine [lysosome] + 17 arginine [lysosome] + 5 asparagine [lysosome] + 16 aspartate [lysosome] + 30 glutamate [lysosome] + 19 glutamine [lysosome] + 11 glycine [lysosome] + 6 histidine [lysosome] + 41 leucine [lysosome] + 22 lysine [lysosome] + 4 methionine [lysosome] + 8 phenylalanine [lysosome] + 133 Pi [lysosome] + 10 proline [lysosome] + 16 serine [lysosome] + 12 threonine [lysosome] + 5 tryptophan [lysosome] + 7 tyrosine [lysosome] + 15 valine [lysosome]
   Genes: CTSC

73. (No7)
   8.8464e-06 prot_P07339 [extracellular] + pmet_HMR_5284 [lysosome] -> 133 ADP [lysosome] + 23 alanine [lysosome] + 17 arginine [lysosome] + 5 asparagine [lysosome] + 16 aspartate [lysosome] + 30 glutamate [lysosome] + 19 glutamine [lysosome] + 11 glycine [lysosome] + 6 histidine [lysosome] + 41 leucine [lysosome] + 22 lysine [lysosome] + 4 methionine [lysosome] + 8 phenylalanine [lysosome] + 133 Pi [lysosome] + 10 proline [lysosome] + 16 serine [lysosome] + 12 threonine [lysosome] + 5 tryptophan [lysosome] + 7 tyrosine [lysosome] + 15 valine [lysosome]
   Genes: CTSD

74. (No8)
   5.5556e-06 prot_P07711 [extracellular] + pmet_HMR_5284 [lysosome] -> 133 ADP [lysosome] + 23 alanine [lysosome] + 17 arginine [lysosome] + 5 asparagine [lysosome] + 16 aspartate [lysosome] + 30 glutamate [lysosome] + 19 glutamine [lysosome] + 11 glycine [lysosome] + 6 histidine [lysosome] + 41 leucine [lysosome] + 22 lysine [lysosome] + 4 methionine [lysosome] + 8 phenylalanine [lysosome] + 133 Pi [lysosome] + 10 proline [lysosome] + 16 serine [lysosome] + 12 threonine [lysosome] + 5 tryptophan [lysosome] + 7 tyrosine [lysosome] + 15 valine [lysosome]
   Genes: CTSL

75. (No9)
   1.7806e-06 prot_O60911 [extracellular] + pmet_HMR_5284 [lysosome] -> 133 ADP [lysosome] + 23 alanine [lysosome] + 17 arginine [lysosome] + 5 asparagine [lysosome] + 16 aspartate [lysosome] + 30 glutamate [lysosome] + 19 glutamine [lysosome] + 11 glycine [lysosome] + 6 histidine [lysosome] + 41 leucine [lysosome] + 22 lysine [lysosome] + 4 methionine [lysosome] + 8 phenylalanine [lysosome] + 133 Pi [lysosome] + 10 proline [lysosome] + 16 serine [lysosome] + 12 threonine [lysosome] + 5 tryptophan [lysosome] + 7 tyrosine [lysosome] + 15 valine [lysosome]
   Genes: CTSV

76. (No10)
   3.0525e-06 prot_P43235 [extracellular] + pmet_HMR_5284 [lysosome] -> 133 ADP [lysosome] + 23 alanine [lysosome] + 17 arginine [lysosome] + 5 asparagine [lysosome] + 16 aspartate [lysosome] + 30 glutamate [lysosome] + 19 glutamine [lysosome] + 11 glycine [lysosome] + 6 histidine [lysosome] + 41 leucine [lysosome] + 22 lysine [lysosome] + 4 methionine [lysosome] + 8 phenylalanine [lysosome] + 133 Pi [lysosome] + 10 proline [lysosome] + 16 serine [lysosome] + 12 threonine [lysosome] + 5 tryptophan [lysosome] + 7 tyrosine [lysosome] + 15 valine [lysosome]
   Genes: CTSK

77. (No11)
   6.3131e-06 prot_P25774 [extracellular] + pmet_HMR_5284 [lysosome] -> 133 ADP [lysosome] + 23 alanine [lysosome] + 17 arginine [lysosome] + 5 asparagine [lysosome] + 16 aspartate [lysosome] + 30 glutamate [lysosome] + 19 glutamine [lysosome] + 11 glycine [lysosome] + 6 histidine [lysosome] + 41 leucine [lysosome] + 22 lysine [lysosome] + 4 methionine [lysosome] + 8 phenylalanine [lysosome] + 133 Pi [lysosome] + 10 proline [lysosome] + 16 serine [lysosome] + 12 threonine [lysosome] + 5 tryptophan [lysosome] + 7 tyrosine [lysosome] + 15 valine [lysosome]
   Genes: CTSS

78. (No12)
   7.6313e-07 prot_P07858 [extracellular] + pmet_HMR_5284 [lysosome] -> 133 ADP [lysosome] + 23 alanine [lysosome] + 17 arginine [lysosome] + 5 asparagine [lysosome] + 16 aspartate [lysosome] + 30 glutamate [lysosome] + 19 glutamine [lysosome] + 11 glycine [lysosome] + 6 histidine [lysosome] + 41 leucine [lysosome] + 22 lysine [lysosome] + 4 methionine [lysosome] + 8 phenylalanine [lysosome] + 133 Pi [lysosome] + 10 proline [lysosome] + 16 serine [lysosome] + 12 threonine [lysosome] + 5 tryptophan [lysosome] + 7 tyrosine [lysosome] + 15 valine [lysosome]
   Genes: CTSB

79. (No13)
   6.6677e-06 prot_O14773 [extracellular] + pmet_HMR_5284 [lysosome] -> 133 ADP [lysosome] + 23 alanine [lysosome] + 17 arginine [lysosome] + 5 asparagine [lysosome] + 16 aspartate [lysosome] + 30 glutamate [lysosome] + 19 glutamine [lysosome] + 11 glycine [lysosome] + 6 histidine [lysosome] + 41 leucine [lysosome] + 22 lysine [lysosome] + 4 methionine [lysosome] + 8 phenylalanine [lysosome] + 133 Pi [lysosome] + 10 proline [lysosome] + 16 serine [lysosome] + 12 threonine [lysosome] + 5 tryptophan [lysosome] + 7 tyrosine [lysosome] + 15 valine [lysosome]
   Genes: TPP1

80. (No14)
   9.5785e-05 prot_Q9UBX1 [extracellular] + pmet_HMR_5284 [lysosome] -> 133 ADP [lysosome] + 23 alanine [lysosome] + 17 arginine [lysosome] + 5 asparagine [lysosome] + 16 aspartate [lysosome] + 30 glutamate [lysosome] + 19 glutamine [lysosome] + 11 glycine [lysosome] + 6 histidine [lysosome] + 41 leucine [lysosome] + 22 lysine [lysosome] + 4 methionine [lysosome] + 8 phenylalanine [lysosome] + 133 Pi [lysosome] + 10 proline [lysosome] + 16 serine [lysosome] + 12 threonine [lysosome] + 5 tryptophan [lysosome] + 7 tyrosine [lysosome] + 15 valine [lysosome]
   Genes: CTSF

81. (No15)
   7.6313e-07 prot_P43234 [extracellular] + pmet_HMR_5284 [lysosome] -> 133 ADP [lysosome] + 23 alanine [lysosome] + 17 arginine [lysosome] + 5 asparagine [lysosome] + 16 aspartate [lysosome] + 30 glutamate [lysosome] + 19 glutamine [lysosome] + 11 glycine [lysosome] + 6 histidine [lysosome] + 41 leucine [lysosome] + 22 lysine [lysosome] + 4 methionine [lysosome] + 8 phenylalanine [lysosome] + 133 Pi [lysosome] + 10 proline [lysosome] + 16 serine [lysosome] + 12 threonine [lysosome] + 5 tryptophan [lysosome] + 7 tyrosine [lysosome] + 15 valine [lysosome]
   Genes: CTSO

82. (arm)
   175 ATP + glycogenin + 175 H2O -> pmet_HMR_5288  (cytosol)
   Genes: HACD1 or HACD2

83. (No1)
   pmet_HMR_5288 [cytosol] + 6.6138e-11 prot_B0YJ81 [extracellular] -> 175 ADP [cytosol] + 22 alanine [cytosol] + 12 arginine [cytosol] + 12 asparagine [cytosol] + 26 aspartate [cytosol] + 6 cysteine [cytosol] + 15 glutamate [cytosol] + 14 glutamine [cytosol] + 18 glycine [cytosol] + 9 histidine [cytosol] + 12 isoleucine [cytosol] + 39 leucine [cytosol] + 18 lysine [cytosol] + 8 methionine [cytosol] + 20 phenylalanine [cytosol] + 175 Pi [cytosol] + 15 proline [cytosol] + 31 serine [cytosol] + 25 threonine [cytosol] + 7 tryptophan [cytosol] + 13 tyrosine [cytosol] + 28 valine [cytosol]
   Genes: HACD1

84. (No2)
   pmet_HMR_5288 [cytosol] + 6.6138e-11 prot_Q6Y1H2 [extracellular] -> 175 ADP [cytosol] + 22 alanine [cytosol] + 12 arginine [cytosol] + 12 asparagine [cytosol] + 26 aspartate [cytosol] + 6 cysteine [cytosol] + 15 glutamate [cytosol] + 14 glutamine [cytosol] + 18 glycine [cytosol] + 9 histidine [cytosol] + 12 isoleucine [cytosol] + 39 leucine [cytosol] + 18 lysine [cytosol] + 8 methionine [cytosol] + 20 phenylalanine [cytosol] + 175 Pi [cytosol] + 15 proline [cytosol] + 31 serine [cytosol] + 25 threonine [cytosol] + 7 tryptophan [cytosol] + 13 tyrosine [cytosol] + 28 valine [cytosol]
   Genes: HACD2

Subsystem: Protein degradation